One subsystem of AGORA 1.03 Porphyromonas asaccharolytica DSM 20707, a genome-scale metabolic model of Porphyromonas asaccharolytica DSM 20707: 6 reactions and 4 genes.

1. L,L-diaminopimelate aminotransferase
   LL-2,6-Diaminoheptanedioate + 2-Oxoglutarate <-> L-glutamate(1-) + H2O + H+ + 2,3,4,5-Tetrahydrodipicolinate  (cytosol)

2. Lysine biosynthesis AAA pathway 2/AcetylCoA to Lysine
   N2-Acetyl-L-aminoadipyl-delta-phosphate + NADPH -> N2-Acetyl-L-aminoadipate semialdehyde + NADP+ + phosphate  (cytosol)
   Genes: g.3543.peg.466

3. diaminopimelate epimerase, EC 5.1.1.7
   LL-2,6-Diaminoheptanedioate <-> meso-2,6-Diaminoheptanedioate  (cytosol)

4. L-2-Amino-6-oxopimelate conversion to 2,3,4,5-Tetrahydrodipicolinate (spontaneous)
   L-2-Amino-6-oxopimelate -> H2O + H+ + 2,3,4,5-Tetrahydrodipicolinate  (cytosol)
   Genes: unknown gene

5. Lysine 2,3-aminomutase (EC 5.4.3.2)
   L-lysinium(1+) <-> (3S)-3,6-Diaminohexanoate  (cytosol)
   Genes: g.3543.peg.1446

6. (3S)-3,6-Diaminohexanoate 5,6-aminomutase
   (3S)-3,6-Diaminohexanoate <-> (3S,5S)-3,5-Diaminocaproate  (cytosol)
   Genes: g.3543.peg.1068 or g.3543.peg.1640

Subsystem: Lysine metabolism